Cardiolipin Biosynthesis CL(i-12:0/i-22:0/i-21:0/a-15:0) (SMP0054564, PW055472)

Organism: Homo sapiens
Category: Disease

Description
Cardiolipin (CL) is an important component of the inner mitochondrial membrane where it constitutes about 20% of the total lipid composition. It is essential for the optimal function of numerous enzymes that are involved in mitochondrial energy metabolism. (Wikipedia) Cardiolipin biosynthesis occurs mainly in the mitochondria, but there also exists an alternative synthesis route for CDP-diacylglycerol that takes place in the endoplasmic reticulum. This second route may supplement this pathway. All membrane-localized enzymes are coloured dark green in the image. First, dihydroxyacetone phosphate (or glycerone phosphate) from glycolysis is used by the cytosolic enzyme glycerol-3-phosphate dehydrogenase [NAD(+)] to synthesize sn-glycerol 3-phosphate. Second, the mitochondrial outer membrane enzyme glycerol-3-phosphate acyltransferase esterifies an acyl-group to the sn-1 position of sn-glycerol 3-phosphate to form 1-acyl-sn-glycerol 3-phosphate (lysophosphatidic acid or LPA). Third, the enzyme 1-acyl-sn-glycerol-3-phosphate acyltransferase converts LPA into phosphatidic acid (PA or 1,2-diacyl-sn-glycerol 3-phosphate) by esterifying an acyl-group to the sn-2 position of the glycerol backbone. PA is then transferred to the inner mitochondrial membrane to continue cardiolipin synthesis. Fourth, magnesium-dependent phosphatidate cytidylyltransferase catalyzes the conversion of PA into CDP-diacylglycerol. Fifth, CDP-diacylglycerol--glycerol-3-phosphate 3-phosphatidyltransferase synthesizes phosphatidylglycerophosphate (PGP). Sixth, phosphatidylglycerophosphatase and protein-tyrosine phosphatase dephosphorylates PGP to form phosphatidylglycerol (PG). Last, cardiolipin synthase catalyzes the synthesis of cardiolipin by transferring a phosphatidyl group from a second CDP-diacylglycerol to PG. It requires a divalent metal cation cofactor. Newly synthesized cardiolipins undergo remodeling, a process carried out by the enzyme tafazzin. A mutated tafazzin gene disrupts this post-synthetic remodeling and causes Barth syndrome (BTHS), an X-linked human disease (PMID: 16973164). BTHS patients seem to lack acyl specificity and consequently, many potential cardiolipin species can exist (PMID: 16226238).

Reactions
1. NADH + Dihydroxyacetone phosphate + Hydrogen Ion => NAD + Glycerol 3-phosphate; enzyme: Glycerol-3-phosphate dehydrogenase [NAD(+)], cytoplasmic (GPD1)
2. Isododecanoyl-CoA + Glycerol 3-phosphate => Coenzyme A + LPA(i-12:0/0:0); enzyme: Glycerol-3-phosphate acyltransferase 1, mitochondrial (GPAM)
3. LPA(i-12:0/0:0) + Isodocosanoyl-CoA => Coenzyme A + PA(i-12:0/i-22:0); enzyme: 1-acyl-sn-glycerol-3-phosphate acyltransferase epsilon (AGPAT5)
4. PA(i-12:0/i-22:0) + Cytidine triphosphate => CDP-DG(i-12:0/i-22:0) + Pyrophosphate; enzyme: Phosphatidate cytidylyltransferase 2 (CDS2); EC 2.7.7.41
5. CDP-DG(i-12:0/i-22:0) + Glycerol 3-phosphate => Cytidine monophosphate + PGP(i-12:0/i-22:0); enzyme: CDP-diacylglycerol--glycerol-3-phosphate 3-phosphatidyltransferase, mitochondrial (PGS1); EC 2.7.8.5
6. Water + PGP(i-12:0/i-22:0) => PG(i-12:0/i-22:0) + Phosphate; enzyme: Phosphatidylglycerophosphatase and protein-tyrosine phosphatase 1 (PTPMT1)
7. PG(i-12:0/i-22:0) + CDP-DG(i-21:0/a-15:0) => Cytidine monophosphate + CL(i-12:0/i-22:0/i-21:0/a-15:0); enzyme: Cardiolipin synthase (CRLS1)

Linked pathways
Glycolysis via Dihydroxyacetone phosphate

Proteins
Phosphatidate cytidylyltransferase 2 (CDS2, O95674); Cardiolipin synthase (CRLS1, Q9UJA2); CDP-diacylglycerol--glycerol-3-phosphate 3-phosphatidyltransferase, mitochondrial (PGS1, Q32NB8); Glycerol-3-phosphate acyltransferase 1, mitochondrial (GPAM, Q9HCL2); Glycerol-3-phosphate dehydrogenase [NAD(+)], cytoplasmic (GPD1, P21695); Phosphatidylglycerophosphatase and protein-tyrosine phosphatase 1 (PTPMT1, Q8WUK0); 1-acyl-sn-glycerol-3-phosphate acyltransferase epsilon (AGPAT5, Q9NUQ2)

Metabolites
CDP-DG(i-12:0/i-22:0); CDP-DG(i-21:0/a-15:0); CL(i-12:0/i-22:0/i-21:0/a-15:0); Coenzyme A; Cytidine monophosphate; Cytidine triphosphate; Dihydroxyacetone phosphate; Glycerol 3-phosphate; Hydrogen Ion; Isodocosanoyl-CoA; Isododecanoyl-CoA; LPA(i-12:0/0:0); NAD; NADH; PA(i-12:0/i-22:0); PG(i-12:0/i-22:0); PGP(i-12:0/i-22:0); Phosphate; Pyrophosphate; Water

References
PMID 16678169, PMID 21173190, PMID 22409430, PMID 18238778, PMID 16460752, PMID 24549054, PMID 7772607, PMID 14702039, PMID 17974005